# Phenylalanine metabolism - Vibrio cholerae O1 El Tor N16961
KEGG pathway vch00360
Organism: Vibrio cholerae O1 El Tor N16961 (Prokaryotes > Bacteria > other Gammaproteobacteria > Vibrio)
Genes are placed on KEGG's reference pathway by orthology. The organism may not use every step.
Class: Metabolism > Amino acid metabolism

Reactions:
  Phenylpyruvate <=> L-Phenylalanine. L-Phenylalanine + 2-Oxoglutarate <=> Phenylpyruvate + L-Glutamate (R00694, EC 2.6.1.1, 2.6.1.57, 2.6.1.9). Catalysed by aspartate aminotransferase: VC_A0513; histidinol-phosphate aminotransferase: VC_1134; aromatic-amino-acid transaminase: VC_1293.
  D-Phenylalanine => Phenylpyruvate. D-Phenylalanine + H2O + Quinone <=> Phenylpyruvate + Ammonia + Hydroquinone (R01374, EC 1.4.5.1). Catalysed by D-amino-acid dehydrogenase: VC_0786.
  Phenylpyruvate => 2-Hydroxyphenylacetate. Phenylpyruvate + Oxygen <=> 2-Hydroxyphenylacetate + CO2 (R01372, EC 1.13.11.27). Catalysed by 4-hydroxyphenylpyruvate dioxygenase: VC_1344.
  L-Phenylalanine => 2-Phenylacetamide. L-Phenylalanine + Oxygen <=> 2-Phenylacetamide + CO2 (R00698, EC 1.11.1.21). Catalysed by catalase-peroxidase: VC_1560.
  L-Phenylalanine => L-Tyrosine. Tetrahydrobiopterin + L-Phenylalanine + Oxygen <=> Dihydrobiopterin + L-Tyrosine + H2O (R01795, EC 1.14.16.1). Catalysed by phenylalanine-4-hydroxylase: VC_A0828.
